Pentose and glucuronate interconversions in Streptococcus agalactiae CCUG 37430
Subsystem of AGORA2 Streptococcus agalactiae CCUG 37430, a genome-scale metabolic model of Streptococcus agalactiae CCUG 37430, version 2.01. It holds 17 reactions and 22 genes.

1. L-arabinitol:NADP oxidoreductase, EC 1.1.1.21
   L-arabinitol + Nicotinamide adenine dinucleotide phosphate <=> L-arabinose + proton + Nicotinamide adenine dinucleotide phosphate - reduced  (cytosol)
   Genes: SAG0058_RS120195

2. L-arabinose isomerase, EC 5.3.1.4
   L-arabinose <=> L-Ribulose  (cytosol)
   Genes: WP_001294263.1 or SAG0058_RS117710 or SAG0058_RS117880

3. 2-deoxy-D-gluconate 3-dehydrogenase
   2-Deoxy-D-gluconate + Nicotinamide adenine dinucleotide <=> 3-Dehydro-2-deoxy-D-gluconate + proton + Nicotinamide adenine dinucleotide - reduced  (cytosol)
   Genes: SAG0058_RS116565

4. D-Gluconate:NAD+ 5-oxidoreductase
   D-gluconate + Nicotinamide adenine dinucleotide <=> 5-Dehydro-D-gluconate + proton + Nicotinamide adenine dinucleotide - reduced  (cytosol)
   Genes: WP_000139169.1

5. ATP:D-galacturonate 1-phosphotransferase
   ATP + D-Galacturonate <=> ADP + D-Galacturonate 1-phosphate  (cytosol)
   Genes: udk [WP_001227823.1]

6. glucuronate isomerase (D-glucuronate), EC 5.3.1.12
   D-glucuronate <=> D-Fructuronate  (cytosol)
   Genes: SAG0058_RS112690 or WP_000885296.1

7. Mannonate oxidoreductase, EC 1.1.1.57
   D-Mannonate + Nicotinamide adenine dinucleotide <=> D-Fructuronate + proton + Nicotinamide adenine dinucleotide - reduced  (cytosol)
   Genes: SAG0058_RS112700

8. glucuronate isomerase (D-galacturonate), EC 5.3.1.12
   D-Galacturonate <=> D-Tagaturonate  (cytosol)
   Genes: WP_000885296.1 or SAG0058_RS112690

9. D-mannonate hydrolyase, EC 4.2.1.8
   D-Mannonate => 2-Dehydro-3-deoxy-D-gluconate + Water  (cytosol)
   Genes: WP_000426045.1 or SAG0058_RS112695

10. 2-dehydro-3-deoxygluconokinase, EC 2.7.1.178, 2.7.1.45
   2-Dehydro-3-deoxy-D-gluconate + ATP => 2-Dehydro-3-deoxy-D-gluconate 6-phosphate + ADP + proton  (cytosol)
   Genes: (SAG0058_RS112670 or SAG0058_RS116575) or SAG0058_RS113360

11. 2-deoxy-D-gluconate 3-dehydrogenase
   2-Dehydro-3-deoxy-D-gluconate + Nicotinamide adenine dinucleotide <=> 2,5-Diketo-3-deoxy-D-gluconate + proton + Nicotinamide adenine dinucleotide - reduced  (cytosol)
   Genes: SAG0058_RS116565

12. L-ribulose-5-phosphate 3-epimerase, EC 5.1.3.22, 5.-.-.-
   L-Ribulose 5-phosphate <=> L-Xylulose 5-phosphate  (cytosol)
   Genes: 1154810.3.568_38.peg

13. L-ribulose-phosphate 4-epimerase, EC 5.1.3.4
   L-Ribulose 5-phosphate <=> D-xylulose 5-phosphate(2-)  (cytosol)
   Genes: SAG0058_RS116360 or WP_001129982.1

14. Rhamnulose-1-phosphate aldolase (xylulose-1-phosphate), EC 4.1.2.19
   L-Xylulose 1-phosphate => Dihydroxyacetone phosphate + glycolaldehyde  (cytosol)
   Genes: SAG0058_RS116305

15. UDP galactose:undecaprenyl-phosphate galactose phosphotransferase
   Undecaprenyl phosphate + UDP-D-galactose(2-) <=> alpha-D-Galactosyl-diphosphoundecaprenol + UMP  (cytosol)
   Genes: SAG0058_RS111045

16. UDP-glucose 4,6-hydro-lyase (UDP-4-dehydro-6-deoxy-D-glucose-forming)
   UDPglucose <=> Water + UDP-4-dehydro-6-deoxy-D-glucose  (cytosol)
   Genes: WP_000426045.1 or SAG0058_RS112695

17. xylose isomerase, EC 5.3.1.5
   aldehydo-D-xylose <=> D-xylulose  (cytosol)
   Genes: SAG0058_RS120965 or QOR44_RS02235 [WP_000148892.1]

Genes: SAG0058_RS120195, WP_001294263.1, SAG0058_RS117710, SAG0058_RS117880, SAG0058_RS112670, SAG0058_RS116575, SAG0058_RS113360, SAG0058_RS116565, WP_000139169.1, udk, SAG0058_RS112690, WP_000885296.1, SAG0058_RS112700, WP_000426045.1, SAG0058_RS112695, 1154810.3.568_38.peg, SAG0058_RS116360, WP_001129982.1, SAG0058_RS116305, SAG0058_RS111045, SAG0058_RS120965, QOR44_RS02235